Folate biosynthesis in an organism or community that the file does not name
Subsystem of TBE6-bin-02 (celawson87/reverseEcology), a genome-scale metabolic model of an organism or community that the file does not name. It holds 12 reactions and 7 genes.
The model file names no subsystems; reactions are grouped by the subsystem or pathway that their identifiers have in BiGG, VMH, KEGG or MetaCyc, so a group may be only a fragment of its pathway.

reaction | equation | compartment | EC | gene rule | PMID
rxn02503_c: ATP 2 amino 4 hydroxy 6 hydroxymethyl 7 8 dihydropteridine 6 pyrophosphotransferase | ATP + 6-hydroxymethyl dihydropterin <=> AMP + H+ + 2-Amino-4-hydroxy-6-hydroxymethyl-7-8-dihydropteridinediphosphate | cytosol | 2.7.6.3 | TBE6-bin-02_CDS_5140 | -
rxn02201_c: 2 amino 4 hydroxy 6 hydroxymethyl 7 8 dihydropteridine diphosphate 4 aminobenzoate 2 amino 4 hydroxydihydropteridine 6 methenyltransferase | ABEE + 2-Amino-4-hydroxy-6-hydroxymethyl-7-8-dihydropteridinediphosphate => PPi + H+ + Dihydropteroate | cytosol | 2.5.1.15 | TBE6-bin-02_CDS_5741 | -
rxn02200_c: 2 amino 4 hydroxy 6 hydroxymethyl 7 8 dihydropteridine 4 aminobenzoate 2 amino 4 hydroxydihydropteridine 6 methenyltransferase | ABEE + 6-hydroxymethyl dihydropterin <=> H2O + Dihydropteroate | cytosol | 2.5.1.15 | TBE6-bin-02_CDS_5741 | -
rxn01603_c: 7,8-dihydropteroate:L-glutamate ligase (ADP-forming) | ATP + L-Glutamate + Dihydropteroate => ADP + Phosphate + H+ + Dihydrofolate | cytosol | 6.3.2.12, 6.3.2.17 | TBE6-bin-02_CDS_4148 and TBE6-bin-02_CDS_4148 | -
rxn01313_c: 5 6 7 8 tetrahydrobiopterin NAD oxidoreductase | NADH + H+ + Dihydrobiopterin <=> NAD + Tetrahydrobiopterin | cytosol | 1.5.1.34, 1.6.99.7 | TBE6-bin-02_CDS_4300 | -
rxn01314_c: 5 6 7 8 tetrahydrobiopterin NADP oxidoreductase | NADPH + H+ + Dihydrobiopterin <=> NADP + Tetrahydrobiopterin | cytosol | 1.5.1.34 | TBE6-bin-02_CDS_4300 | -
rxn01257_c: chorismate:L-glutamine aminotransferase | L-Glutamine + Chorismate <=> L-Glutamate + ADC | cytosol | 2.6.1.85 | TBE6-bin-02_CDS_3796 | -
rxn00689_c: Tetrahydrofolate:L-glutamate gamma-ligase (ADP-forming) | ATP + L-Glutamate + Tetrahydrofolate => ADP + Phosphate + H+ + THF-L-glutamate | cytosol | 6.3.2.17 | TBE6-bin-02_CDS_4148 and TBE6-bin-02_CDS_4148 | -
rxn00302_c: GTP 8 9 hydrolase | H2O + GTP => Formamidopyrimidine nucleoside triphosphate | cytosol | 3.5.4.16 | TBE6-bin-02_CDS_5007 or TBE6-bin-02_CDS_5633 | -
rxn03419_c: formamidopyrimidine nucleoside triphosphate amidohydrolase | H2O + Formamidopyrimidine nucleoside triphosphate <=> Formate + H+ + 2,5-Diaminopyrimidine nucleoside triphosphate | cytosol | 3.5.4.16 | TBE6-bin-02_CDS_5007 or TBE6-bin-02_CDS_5633 | -
rxn03421_c: 2 5 Diaminopyrimidine nucleoside triphosphate mutase | 2,5-Diaminopyrimidine nucleoside triphosphate <=> 2,5-Diamino-6-(5'-triphosphoryl-3',4'-trihydroxy-2'-oxopentyl)- amino-4-oxopyrimidine | cytosol | 3.5.4.16 | TBE6-bin-02_CDS_5007 or TBE6-bin-02_CDS_5633 | -
rxn03174_c: 2 Amino 4 hydroxy 6 erythro 1 2 3 trihydroxypropyl dihydropteridine triphosphate hydrolase | 2,5-Diamino-6-(5'-triphosphoryl-3',4'-trihydroxy-2'-oxopentyl)- amino-4-oxopyrimidine => H2O + 7,8-Dihydroneopterin 3'-triphosphate | cytosol | 3.5.4.16 | TBE6-bin-02_CDS_5007 or TBE6-bin-02_CDS_5633 | -

Genes: TBE6-bin-02_CDS_5741, TBE6-bin-02_CDS_5007, TBE6-bin-02_CDS_5633, TBE6-bin-02_CDS_5140, TBE6-bin-02_CDS_4300, TBE6-bin-02_CDS_3796, TBE6-bin-02_CDS_4148